Path2Models BMID000000142070: Pantothenate and CoA biosynthesis
Organism: Halobacteroides halobius (strain ATCC 35273 / DSM 5150 / MD-1)
19 reactions and 16 genes.
The model assigns no subsystems; reactions are grouped by the KEGG pathway of their KEGG reaction, so a group may be only a fragment of its pathway. Arrows are two-way because the pipeline did not curate directions.

1. 5,6-Dihydrouracil amidohydrolase, EC 3.5.2.2
   H2O + 5,6-dihydrouracil <-> H(+) + N-carbamoyl-beta-alaninate  (intracellular)
   Genes: Halha_1061
   KEGG R02269

2. pyruvate:pyruvate acetaldehydetransferase (decarboxylating), EC 2.2.1.6, 4.1.3.18
   H(+) + 2 pyruvate <-> CO(2) + 2-acetyllactate  (intracellular)
   Genes: Halha_0243 or Halha_0244
   KEGG R00006, R00226

3. 2,3-Dihydroxy-3-methylbutanoate:NADP+ oxidoreductase (isomerizing), EC 1.1.1.86
   H(+) + 2-acetyllactate + NADPH <-> NADP(+) + 2,3-dihydroxy-3-methylbutanoate  (intracellular)
   Genes: Halha_0245
   KEGG R03051, R04439

4. 2,3-Dihydroxy-3-methylbutanoate hydro-lyase, EC 4.2.1.9
   2,3-dihydroxy-3-methylbutanoate <-> H2O + 3-methyl-2-oxobutanoate  (intracellular)
   Genes: Halha_0228 or Halha_2522 or Halha_2523
   KEGG R01209, R04441

5. L-Valine:2-oxoglutarate aminotransferase, EC 2.6.1.42, 2.6.1.6
   3-methyl-2-oxobutanoate + L-glutamate <-> L-valine zwitterion + 2-oxoglutarate  (intracellular)
   Genes: Halha_1587
   KEGG R01214

6. 5,10-Methylenetetrahydrofolate:3-methyl-2-oxobutanoate hydroxymethyltransferase, EC 2.1.2.11
   (6R)-5,10-methylenetetrahydrofolate + H2O + 3-methyl-2-oxobutanoate <-> (6S)-5,6,7,8-tetrahydrofolate + 2-dehydropantoate  (intracellular)
   Genes: Halha_0135
   KEGG R01226

7. L-aspartate 1-carboxy-lyase (beta-alanine-forming), EC 4.1.1.11, 4.1.1.15
   H(+) + L-aspartate(1-) <-> CO(2) + beta-alanine zwitterion  (intracellular)
   Genes: Halha_0137
   KEGG R00489

8. (R)-Pantoate:beta-alanine ligase (AMP-forming), EC 6.3.2.1
   H(+) + diphosphate(3-) + AMP + (R)-pantothenate <-> beta-alanine zwitterion + ATP + (R)-pantoate  (intracellular)
   Genes: Halha_0136
   KEGG R02473

9. Pantothenate amidohydrolase, EC 3.5.1.22
   H2O + (R)-pantothenate <-> beta-alanine zwitterion + (R)-pantoate  (intracellular)
   Genes: Halha_0136
   KEGG R02474

10. N-[(R)-4'-Phosphopantothenoyl]-L-cysteine carboxy-lyase, EC 4.1.1.36
   H(+) + N-[(R)-4-phosphonatopantothenoyl]-L-cysteinate <-> CO(2) + D-pantetheine 4'-phosphate  (intracellular)
   Genes: Halha_0861
   KEGG R03269

11. ATP:pantothenate 4'-phosphotransferase, EC 2.7.1.33, 2.7.1.34
   H(+) + D-pantetheine 4'-phosphate + ADP <-> pantetheine + ATP  (intracellular)
   Genes: Halha_0140
   KEGG R02971

12. ATP:pantetheine-4'-phosphate adenylyltransferase, EC 2.7.7.3
   H(+) + ATP + D-pantetheine 4'-phosphate <-> diphosphate(3-) + 3'-dephospho-CoA(2-)  (intracellular)
   Genes: Halha_1209
   KEGG R03035

13. ATP:dephospho-CoA 3'-phosphotransferase, EC 2.7.1.24
   H(+) + CoA + ADP <-> ATP + 3'-dephospho-CoA(2-)  (intracellular)
   Genes: Halha_0434
   KEGG R00130

14. Dephospho-CoA nucleotidohydrolase, EC 3.6.1.9
   H2O + 3'-dephospho-CoA(2-) <-> 2 H(+) + AMP + D-pantetheine 4'-phosphate  (intracellular)
   Genes: Halha_1209
   KEGG R03036

15. (R)-4'-Phosphopantothenate:L-cysteine ligase, EC 6.3.2.5
   H(+) + diphosphate(3-) + AMP + N-[(R)-4-phosphonatopantothenoyl]-L-cysteinate <-> ATP + (R)-4'-phosphopantothenate + L-cysteine zwitterion  (intracellular)
   Genes: Halha_0861
   KEGG R04230

16. (R)-4'-Phosphopantothenate:L-cysteine ligase, EC 6.3.2.5
   (R)-4'-phosphopantothenate + L-cysteine zwitterion + CTP(3-) <-> H(+) + diphosphate(3-) + CMP + N-[(R)-4-phosphonatopantothenoyl]-L-cysteinate  (intracellular)
   Genes: Halha_0861
   KEGG R04231

17. ATP:pantothenate 4'-phosphotransferase, EC 2.7.1.33
   H(+) + N-[(R)-4-phosphonatopantothenoyl]-L-cysteinate + ADP <-> ATP + N-[(R)-pantothenoyl]-L-cysteinate  (intracellular)
   Genes: Halha_0140
   KEGG R04391

18. ATP:pantothenate 4'-phosphotransferase, EC 2.7.1.33
   H(+) + (R)-4'-phosphopantothenate + ADP <-> ATP + (R)-pantothenate  (intracellular)
   Genes: Halha_0140
   KEGG R03018

19. CoA:apo-[acyl-carrier-protein] pantetheinephosphotransferase, EC 2.7.8.-, 2.7.8.7
   CoA + apo-[acyl-carrier protein] <-> adenosine 3',5'-bisphosphate + holo-[acyl-carrier protein]  (intracellular)
   Genes: Halha_0285
   KEGG R01625

Genes: Halha_1061, Halha_1587, Halha_0228, Halha_2522, Halha_2523, Halha_0243, Halha_0244, Halha_0136, Halha_0137, Halha_0434, Halha_0285, Halha_0140, Halha_0861, Halha_0135, Halha_0245, Halha_1209